Pyrimidine metabolism in Pseudoroseomonas cervicalis ATCC 49957
Subsystem of 525371.3 (emmamglass/ProbioticsAndWomensHealth), a genome-scale metabolic model of Pseudoroseomonas cervicalis ATCC 49957. It holds 55 reactions and 59 genes.
The model file names no subsystems; reactions are grouped by the subsystem or pathway that their identifiers have in BiGG, VMH, KEGG or MetaCyc, so a group may be only a fragment of its pathway.
Identifiers like rgi:RGI145_13605 are KEGG genes, often of other species, which seem to stand in for this genome's matching genes.

- H2O + 2 ATP + L-Glutamine + H2CO3 -> Carbamoylphosphate + 2 ADP + Phosphate + L-Glutamate + 2 H+ in the cytosol. CARBPSYN-RXN (EC 6.3.5.5), encoded by haxi:HAALTHF_04080n or rgi:RGI145_13605 or rmuc:FOB66_15240.
- L-Aspartate + Carbamoylphosphate -> Phosphate + H+ + N-Carbamoyl-L-aspartate in the cytosol. ASPCARBTRANS-RXN (EC 2.1.3.2), encoded by rmuc:FOB66_11260.
- N-Carbamoyl-L-aspartate + H+ <-> S-Dihydroorotate + H2O in the cytosol. Dihydroorotase (EC 3.5.2.3), encoded by ros:CTJ15_09510 or ros:CTJ15_05625.
- S-Dihydroorotate + Chinone <-> Orotate + Quinol in the cytosol. (S)-dihydroorotate:quinone oxidoreductase (EC 1.3.5.2), encoded by rmuc:FOB66_06755.
- Orotidylic acid + PPi + H+ <-> Orotate + PRPP in the cytosol. OPRT (EC 2.4.2.10), encoded by rgi:RGI145_10105.
- Uracil + PRPP -> PPi + H+ + UMP in the cytosol. UMP diphosphorylase (EC 2.4.2.9), encoded by fer:FNB15_18905.
- ATP + H+ + UMP <-> ADP + UDP in the cytosol. Ump Kinase (EC 2.7.4.14, 2.7.4.22, 2.7.4.4), encoded by rmuc:FOB66_03660 or ros:CTJ15_07020.
- H2O + UMP -> Uridine + Phosphate in the cytosol. Rxnqt-4150 (EC 3.1.3.5), encoded by chon:NIES4102_28020 or rmuc:FOB66_20385 or actz:CWT12_01310.
- H2O + H+ + Cytidine <-> NH3 + Uridine in the cytosol. Cytidine Deaminase (EC 3.5.4.5), encoded by abg:Asbog_01717.
- H+ + Orotidylic acid -> UMP + CO2 in the cytosol. ODCase (EC 4.1.1.23), encoded by amv:ACMV_17670.
- CMP + ATP + H+ <-> ADP + CDP in the cytosol. Cytidylate Kinase (EC 2.7.4.14, 2.7.4.25), encoded by rmuc:FOB66_03660.
- CDP + trdrd <-> dCDP + H2O + trdox in the cytosol. 2'-Deoxycytidine diphosphate:oxidized-thioredoxin 2'-oxidoreductase (EC 1.17.4.1), encoded by mkr:MKOR_38700 or rgi:RGI145_09340 or ros:CTJ15_08075 or ros:CTJ15_11950.
- dCMP + ATP + H+ <-> ADP + dCDP in the cytosol. Cytidylate Kinase (EC 2.7.4.14, 2.7.4.25), encoded by rmuc:FOB66_03660.
- ATP + dCDP <-> ADP + dCTP in the cytosol. Dcdp Phosphotransferase (EC 2.7.4.6), encoded by azz:DEW08_12300.
- CTP + trdrd <-> dCTP + trdox + H2O in the cytosol. 2'-Deoxyuridine 5'-Triphosphate:Oxydized-Thioredoxin 2'-Oxidoreductase (EC 1.17.4.2), encoded by actw:F7P10_34320.
- H2O + H+ + dCTP <-> NH3 + dUTP in the cytosol. Dctp Deaminase (EC 3.5.4.13), encoded by rgi:RGI145_12235.
- UTP + trdrd <-> dUTP + H2O + trdox in the cytosol. 2'-Deoxyuridine 5'-Triphosphate:Oxydized-Thioredoxin 2'-Oxidoreductase (EC 1.17.4.2), encoded by actw:F7P10_34320.
- H2O + dUTP -> PPi + 2 H+ + dUMP in the cytosol. Dutp Pyrophosphatase (EC 3.6.1.19, 3.6.1.23), encoded by gox:GOX2497 or cst:CLOST_0588 or rgi:RGI145_16705.
- dUMP + ATP + H+ <-> dUDP + ADP in the cytosol. ATP:dUMP phosphotransferase (EC 2.7.4.4, 2.7.4.9), encoded by tbi:Tbis_3467 or mgy:MGMSRv2__1129 or fre:Franean1_0308.
- UDP + trdrd <-> H2O + dUDP + trdox in the cytosol. 2'-Deoxyuridine 5'-diphosphate:oxidized-thioredoxin (EC 1.17.4.1), encoded by mkr:MKOR_38700 or rgi:RGI145_09340 or ros:CTJ15_08075 or ros:CTJ15_11950.
- ATP + dUDP <-> ADP + dUTP in the cytosol. Dudp Phosphotransferase (EC 2.7.4.6), encoded by azz:DEW08_12300.
- NADPH + H+ + trdox <-> NADP + trdrd in the cytosol. Thioredoxin Reductase (Nadph) (EC 1.6.4.5, 1.8.1.9), encoded by kfv:AS188_07430 or goq:ACH46_10195 or ipo:Ilyop_2474 or msv:Mesil_2147 or rgi:RGI145_13625 or ros:CTJ15_20795 or msp:Mspyr1_52030.
- H2O + H+ + dCMP <-> NH3 + dUMP in the cytosol. Dcmp Aminohydrolase (EC 3.5.4.12), encoded by xcc:XCC0126.
- H2O + dUMP -> Deoxyuridine + Phosphate in the cytosol. 5'-Nucleotidase (Dump) (EC 3.1.3.5), encoded by chon:NIES4102_28020 or ttp:E6P07_06120 or rmuc:FOB66_20385 or actz:CWT12_01310.
- H2O + H+ + Deoxycytidine <-> NH3 + Deoxyuridine in the cytosol. Deoxycytidine aminohydrolase (EC 3.5.4.14, 3.5.4.5), encoded by abg:Asbog_01717.
- 5-10-Methylenetetrahydrofolate + dUMP + FADH2 <-> FAD + Tetrahydrofolate + dTMP in the cytosol. 5,10-Methylenetetrahydrofolate,Nadph:Dump C-Methyltransferase (EC 2.1.1.148), encoded by ros:CTJ15_23530.
- dTMP + ATP + H+ <-> dTDP + ADP in the cytosol. Thymidylate Kinase (EC 2.7.4.12, 2.7.4.13, 2.7.4.9), encoded by tbi:Tbis_3467 or mgy:MGMSRv2__1129 or fre:Franean1_0308.
- ATP + dTDP <-> TTP + ADP in the cytosol. Dtdp Phosphotransferase (EC 2.7.4.6), encoded by azz:DEW08_12300.
- H2O + dTMP -> Thymidine + Phosphate in the cytosol. 5'-nucleotidase (dTMP) (EC 3.1.3.35, 3.1.3.5), encoded by chon:NIES4102_28020 or ttp:E6P07_06120 or rmuc:FOB66_20385 or actz:CWT12_01310.
- ATP + CDP <-> ADP + CTP in the cytosol. ATP:CDP phosphotransferase (EC 2.7.4.6), encoded by azz:DEW08_12300.
- CTP + H2O -> PPi + CMP + 2 H+ in the cytosol. Ctp Diphosphohydrolase (Diphosphate-Forming) (EC 3.6.1.-, 3.6.1.65, 3.6.1.8), encoded by rmuc:FOB66_10745.
- H2O + CTP + H+ <-> NH3 + UTP in the cytosol. CTP aminohydrolase (EC 3.5.4.13), encoded by rgi:RGI145_12235.
- H2O + ATP + L-Glutamine + UTP -> ADP + Phosphate + L-Glutamate + CTP + 2 H+ in the cytosol. CTP synthase (EC 6.3.4.2), encoded by rgi:RGI145_09030 or hhm:BN341_18130.
- ATP + NH3 + UTP -> ADP + Phosphate + CTP + 2 H+ in the cytosol. Utp:Ammonia Ligase (Adp-Forming) (EC 6.3.4.2), encoded by rgi:RGI145_09030 or hhm:BN341_18130.
- H2O + UTP -> PPi + 2 H+ + UMP in the cytosol. Uridine triphosphate pyrophosphohydrolase (EC 3.6.1.19, 3.6.1.8), encoded by rmuc:FOB66_10745.
- ATP + UDP <-> ADP + UTP in the cytosol. ATP:UDP phosphotransferase (EC 2.7.4.6), encoded by azz:DEW08_12300.
- 5-Methylcytosine + H2O + H+ <-> Thymine + NH3 in the cytosol. 5-Methylcytosine aminohydrolase (EC 3.5.4.1), encoded by ros:CTJ15_18950.
- H2O + UDP-glucose -> 2 H+ + Glucose-1-phosphate + UMP in the cytosol. Udpglucose Pyrophosphohydrolase (EC 3.6.1.45, 3.6.1.8, 3.6.1.9), encoded by rmuc:FOB66_10745.
- 2'-Deoxy-5-hydroxymethylcytidine-5'-diphosphate + ATP <-> 2'-Deoxy-5-hydroxymethylcytidine-5'-triphosphate + ADP in the cytosol. Atp:2'-Deoxy-5-Hydroxymethylcytidine-5'-Diphosphate Phosphotransferase (EC 2.7.4.6), encoded by azz:DEW08_12300.
- H2O + dCMP -> Deoxycytidine + Phosphate in the cytosol. 5'-Nucleotidase (Dcmp) (EC 3.1.3.-, 3.1.3.5), encoded by chon:NIES4102_28020 or ttp:E6P07_06120 or rmuc:FOB66_20385 or actz:CWT12_01310.
- 2',3'-Cyclic UMP + H2O <-> 3'-UMP + H+ in the cytosol. 2',3'-Cyclic UMP 3'-nucleotidohydrolase (EC 3.1.4.16), encoded by chon:NIES4102_28020.
- H2O + 3'-UMP -> Phosphate + Uridine in the cytosol. 3'-nucleotidase (3'-UMP) (EC 3.1.3.6), encoded by chon:NIES4102_28020.
- H2O + CMP -> Cytidine + Phosphate in the cytosol. Cytidine-5'-Monophosphate Phosphohydrolase (EC 3.1.3.5, 3.1.3.91), encoded by chon:NIES4102_28020 or rmuc:FOB66_20385 or actz:CWT12_01310.
- 2',3'-Cyclic CMP + H2O <-> 3'-CMP + H+ in the cytosol. 2',3'-Cyclic CMP 3'-nucleotidohydrolase (EC 3.1.4.16), encoded by chon:NIES4102_28020.
- H2O + 3'-CMP -> Phosphate + Cytidine in the cytosol. 3'-nucleotidase (3'-cMP) (EC 3.1.3.6), encoded by chon:NIES4102_28020.
- (2Z)-3-(carbamoylamino)prop-2-enoate + H2O -> (2Z)-3-aminoprop-2-enoate + H+ + Carbamate in the cytosol. Ureidoacrylate Amidohydrolase (EC 3.5.1.110), encoded by aol:S58_22050.
- (2Z)-3-(carbamoylamino)prop-2-eneperoxoic acid + H2O <-> (2Z)-3-aminoprop-2-eneperoxoic acid + H+ + Carbamate in the cytosol. (Z)-3-ureidoacrylate-peracid amidohydrolase (EC 3.5.1.-, 3.5.1.110), encoded by aol:S58_22050.
- H2O + CMP <-> Cytosine + alpha-D-Ribose 5-phosphate in the cytosol. Cytidine-5'-Monophosphate Phosphoribohydrolase (EC 3.2.2.10), encoded by kim:G3T16_07930.
- Cytosine + H2O + H+ -> Uracil + NH3 in the cytosol. Cytosine aminohydrolase (EC 3.5.4.1), encoded by ros:CTJ15_18950.
- O2 + Uracil + FMNH2 -> (2Z)-3-(carbamoylamino)prop-2-eneperoxoic acid + FMN in the cytosol. Uracil,Fmnh2:Oxygen Oxidoreductase (Uracil Hydroxylating, Ring-Opening) (EC 1.14.99.46), encoded by put:PT7_2685 or rgi:RGI145_04490.
- Hydracrylic acid + NADP <-> NADPH + H+ + 3-Oxopropanoate in the cytosol. 3-Hydroxypropionate:Nadp+ Oxidoreductase (EC 1.1.1.-, 1.1.1.298), encoded by rgi:RGI145_12610 or enf:AKI40_2534.
- Hydrouracil + H2O <-> H+ + 3-Ureidopropanoate in the cytosol. Dihydropyrimidinase (EC 3.5.2.2), encoded by mmv:MYCMA_1549.
- 3-Ureidopropanoate + H2O + 2 H+ -> beta-Alanine + CO2 + NH3 in the cytosol. Beta-ureidopropionase (EC 3.5.1.6), encoded by rbn:RBXJA2T_00395 or cfc:CFLV_09715 or sno:Snov_0172 or ros:CTJ15_23375 or tfr:BR63_15845 or acr:Acry_3022 or mno:Mnod_3711 or ros:CTJ15_08700 or cmag:CBW24_15980.
- Dihydrothymine + H2O <-> 3-Ureidoisobutyrate + H+ in the cytosol. 5,6-Dihydrothymine amidohydrolase (EC 3.5.2.2), encoded by mmv:MYCMA_1549.
- 3-Ureidoisobutyrate + H2O + 2 H+ -> L-3-Amino-isobutyrate + CO2 + NH3 in the cytosol. 3-Ureidoisobutyrate amidohydrolase (EC 3.5.1.6), encoded by rbn:RBXJA2T_00395 or cfc:CFLV_09715 or sno:Snov_0172 or ros:CTJ15_23375 or tfr:BR63_15845 or acr:Acry_3022 or mno:Mnod_3711 or ros:CTJ15_08700 or cmag:CBW24_15980.

Genes: actw:F7P10_34320, haxi:HAALTHF_04080n, rgi:RGI145_13605, rmuc:FOB66_15240, kfv:AS188_07430, goq:ACH46_10195, ipo:Ilyop_2474, msv:Mesil_2147, rgi:RGI145_13625, ros:CTJ15_20795, msp:Mspyr1_52030, rgi:RGI145_10105, amv:ACMV_17670, tbi:Tbis_3467, mgy:MGMSRv2__1129, fre:Franean1_0308, rbn:RBXJA2T_00395, cfc:CFLV_09715, sno:Snov_0172, ros:CTJ15_23375, tfr:BR63_15845, acr:Acry_3022, mno:Mnod_3711, ros:CTJ15_08700, cmag:CBW24_15980, mkr:MKOR_38700, rgi:RGI145_09340, ros:CTJ15_08075, ros:CTJ15_11950, rmuc:FOB66_03660, ros:CTJ15_07020, gox:GOX2497, cst:CLOST_0588, rgi:RGI145_16705, ros:CTJ15_18950, rgi:RGI145_09030, hhm:BN341_18130, rmuc:FOB66_10745, xcc:XCC0126, azz:DEW08_12300, ros:CTJ15_09510, ros:CTJ15_05625, rgi:RGI145_12235, chon:NIES4102_28020, ttp:E6P07_06120, rmuc:FOB66_20385, actz:CWT12_01310, aol:S58_22050, kim:G3T16_07930, put:PT7_2685, rgi:RGI145_04490, fer:FNB15_18905, abg:Asbog_01717, rmuc:FOB66_11260, rmuc:FOB66_06755, rgi:RGI145_12610, enf:AKI40_2534, ros:CTJ15_23530, mmv:MYCMA_1549